Streptomycin biosynthesis in Lacticaseibacillus casei W56
Subsystem of Lactobacillus casei W56 (Tjmoutinho/Lactobacillus), a genome-scale metabolic model of Lacticaseibacillus casei W56. It holds 8 reactions and 13 genes.
The model file names no subsystems; reactions are grouped by the subsystem or pathway that their identifiers have in BiGG, VMH, KEGG or MetaCyc, so a group may be only a fragment of its pathway.

reaction | equation | compartment | EC | gene rule | PMID
dTTP:alpha-D-glucose-1-phosphate thymidylyltransferase | Glucose-1-phosphate + TTP <-> PPi + dTDPglucose | cytosol | 2.7.7.24 | 1215914_._3_._peg_._2227 or 1215914_._3_._peg_._2274 | -
dTDPglucose 4,6-hydro-lyase | dTDPglucose -> H2O + dTDP-4-oxo-6-deoxy-D-glucose | cytosol | 4.2.1.46 | 1215914_._3_._peg_._1272 or 1215914_._3_._peg_._2225 or 1215914_._3_._peg_._2272 | -
dTDP-4-dehydro-6-deoxy-D-glucose 3,5-epimerase | dTDP-4-oxo-6-deoxy-D-glucose <-> dTDP-4-oxo-L-rhamnose | cytosol | 5.1.3.13 | 1215914_._3_._peg_._2226 or 1215914_._3_._peg_._2273 | -
dTDP-6-deoxy-L-mannose:NADP+ 4-oxidoreductase | NADP + dTDP-rhamnose <-> NADPH + H+ + dTDP-4-oxo-L-rhamnose | cytosol | 1.1.1.133 | (1215914_._3_._peg_._2224 or 1215914_._3_._peg_._2271) or (1215914_._3_._peg_._2224 or 1215914_._3_._peg_._2271) | -
1D-myo-Inositol 3-phosphate phosphohydrolase | H2O + Inositol 3-phosphate -> Phosphate + L-Inositol | cytosol | 3.1.3.25 | 1215914_._3_._peg_._1562 | -
myo-Inositol:NAD+ 2-oxidoreductase | NAD + L-Inositol <-> NADH + H+ + 2-Inosose | cytosol | 1.1.1.18 | 1215914_._3_._peg_._229 | -
ATP:streptomycin 6-phosphotransferase | ATP + Streptomycin <-> ADP + Streptomycin 6-phosphate | cytosol | 2.7.1.72 | 1215914_._3_._peg_._1439 | -
ATP:D-glucose 6-phosphotransferase | ATP + D-Glucose <-> ADP + H+ + D-glucose-6-phosphate | cytosol | 2.7.1.1, 2.7.1.2 | 1215914_._3_._peg_._1917 | -

Genes: 1215914_._3_._peg_._2226, 1215914_._3_._peg_._2273, 1215914_._3_._peg_._1272, 1215914_._3_._peg_._2225, 1215914_._3_._peg_._2272, 1215914_._3_._peg_._229, 1215914_._3_._peg_._2227, 1215914_._3_._peg_._2274, 1215914_._3_._peg_._1562, 1215914_._3_._peg_._1439, 1215914_._3_._peg_._1917, 1215914_._3_._peg_._2224, 1215914_._3_._peg_._2271